One subsystem of MAG4 (Sahak212/metabolic_models), a genome-scale metabolic model of an organism or community that the file does not name: 3 reactions and 4 genes.

1. ATP:L-aspartate 4-phosphotransferase, EC 2.7.2.4
   ATP + L-Aspartate <=> ADP + 4-Phospho-L-aspartate  (cytosol)
   Genes: contig_2_257674_258864 or contig_2_581236_582459

2. L-Aspartate-4-semialdehyde:NADP+ oxidoreductase (phosphorylating), EC 1.2.1.11
   Phosphate + NADP + L-Aspartate4-semialdehyde <=> H+ + NADPH + 4-Phospho-L-aspartate  (cytosol)
   Genes: contig_2_580153_581148

3. L-aspartate semialdehyde sulfurtransferase, EC 2.8.1.16
   3 H+ + H2S + L-Aspartate4-semialdehyde + 2 Reducedferredoxin => H2O + Homocysteine + 2 Oxidizedferredoxin  (cytosol)
   Genes: contig_4_235765_236505

Subsystem: L-methionine biosynthesis IV